One subsystem of AGORA2 Streptococcus pneumoniae MNZ37, a genome-scale metabolic model of Streptococcus pneumoniae MNZ37, version 2.01: 30 reactions and 29 genes.

1. 6-phospho-beta-glucosidase, EC 3.2.1.86
   H2O + Salicin 6-phosphate => 2-(Hydroxymethyl)phenol + D-Glucose 6-phosphate  (cytosol)
   Genes: SP5UMMC_RS0106030 or SP5UMMC_RS0102165

2. alpha-D-Glucose 6-phosphate ketol-isomerase, EC 5.3.1.9
   D-Glucose 6-phosphate <=> beta-D-glucose 6-phosphate  (cytosol)
   Genes: SP5UMMC_RS0109365

3. beta-D-Glucose 6-phosphate ketol-isomerase, EC 5.3.1.9
   beta-D-glucose 6-phosphate <=> D-Fructose 6-phosphate  (cytosol)
   Genes: SP5UMMC_RS0109365

4. Phosphofructokinase, EC 2.7.1.11
   ATP + D-Fructose 6-phosphate => ADP + D-Fructose 1,6-bisphosphate + H+  (cytosol)
   Genes: 1315309.3.1597_22.peg

5. Fructose-Bisphosphate Aldolase, EC 4.1.2.13
   D-Fructose 1,6-bisphosphate <=> Dihydroxyacetone phosphate + Glyceraldehyde 3-phosphate  (cytosol)
   Genes: 1315309.3.403_5.peg

6. Triose-Phosphate Isomerase, EC 5.3.1.1
   Dihydroxyacetone phosphate <=> Glyceraldehyde 3-phosphate  (cytosol)
   Genes: 1315309.3.1734_45.peg

7. glyceraldehyde-3-phosphate dehydrogenase (NADP+) irreversible
   Glyceraldehyde 3-phosphate + H2O + NADP+ => 3-Phospho-D-glycerate + 2 H+ + NADPH  (cytosol)
   Genes: SP5UMMC_RS0109890

8. Phosphoglycerate Kinase, EC 2.7.2.3
   3-Phospho-D-glycerate + ATP <=> 3-Phospho-D-glyceroyl phosphate + ADP  (cytosol)
   Genes: 1315309.3.509_30.peg

9. Glyceraldehyde-3-Phosphate Dehydrogenase, EC 1.2.1.12, 1.2.1.59
   Glyceraldehyde 3-phosphate + NAD+ + phosphate <=> 3-Phospho-D-glyceroyl phosphate + H+ + NADH  (cytosol)
   Genes: 1315309.3.623_11.peg

10. D-Glyceraldehyde-3-phosphate:NADP+ oxidoreductase(phosphorylating), EC 1.2.1.13, 1.2.1.59
   Glyceraldehyde 3-phosphate + NADP+ + phosphate <=> 3-Phospho-D-glyceroyl phosphate + H+ + NADPH  (cytosol)
   Genes: 1315309.3.1936_12.peg

11. Phosphoglycerate Mutase, EC 5.4.2.1, 5.4.2.11, 5.4.2.12
   D-Glycerate 2-phosphate <=> 3-Phospho-D-glycerate  (cytosol)
   Genes: 1315309.3.611_33.peg

12. Glucose-6-Phosphate Isomerase, EC 5.3.1.9
   D-Glucose 6-phosphate <=> D-Fructose 6-phosphate  (cytosol)
   Genes: 1315309.3.1838_27.peg

13. Phosphoglucomutase, EC 5.4.2.2, 5.4.2.5, 5.4.2.8
   D-Glucose 1-phosphate <=> D-Glucose 6-phosphate  (cytosol)
   Genes: SP5UMMC_RS0103795

14. Salicin 6 phosphate glucohydrolase, EC 3.2.1.86
   H2O + Salicin 6-phosphate => 2-(Hydroxymethyl)phenol + beta-D-glucose 6-phosphate  (cytosol)
   Genes: SP5UMMC_RS0106030 or SP5UMMC_RS0102165

15. Arbutin 6-phosphate glucohydrolase, EC 3.2.1.86
   Arbutin 6-phosphate + H2O => D-Glucose 6-phosphate + Hydroquinone  (cytosol)
   Genes: SP5UMMC_RS0102165 or SP5UMMC_RS0106030

16. Arbutin 6-phosphate glucohydrolase, EC 3.2.1.86
   Arbutin 6-phosphate + H2O => beta-D-glucose 6-phosphate + Hydroquinone  (cytosol)
   Genes: SP5UMMC_RS0102165 or SP5UMMC_RS0106030

17. Acetyl Coenzyme A Synthetase, EC 6.2.1.1
   Acetate + ATP + CoA => Acetyl-CoA + AMP + Diphosphate  (cytosol)

18. pyruvate dehydrogenase (dihydrolipoamide) reversible, EC 2.3.1.12
   S-Acetyldihydrolipoamide + CoA <=> Acetyl-CoA + dihydrolipoamide  (cytosol)
   Genes: SP5UMMC_RS0109745

19. pyruvate dehydrogenase (dihydrolipoamide dehydrogenase), EC 1.8.1.4
   dihydrolipoamide + NAD+ => H+ + lipoamide + NADH  (cytosol)
   Genes: SP5UMMC_RS0109740 or SP5UMMC_RS0108770

20. alcohol dehydrogenase (ethanol), EC 1.1.1.1, 1.1.1.71
   Ethanol + NAD+ <=> Acetaldehyde + H+ + NADH  (cytosol)
   Genes: SP5UMMC_RS0105210 or SP5UMMC_RS0103985 or SP5UMMC_RS0106130

21. 6-phospho-beta-glucosidase, EC 3.2.1.86
   6-Phospho-beta-D-glucosyl-(1,4)-D-glucose + H2O => D-Glucose 6-phosphate + D-glucose  (cytosol)
   Genes: SP5UMMC_RS0106030 or SP5UMMC_RS0102165

22. aldose 1-epimerase (glucose), reversible, EC 5.1.3.3
   beta D-glucose <=> D-glucose  (cytosol)
   Genes: SP5UMMC_RS0108565

23. Hexokinase (D-Glucose:ATP), EC 2.7.1.1, 2.7.1.2
   ATP + D-glucose => ADP + D-Glucose 6-phosphate + H+  (cytosol)
   Genes: SP5UMMC_RS0107735

24. Enolase, EC 4.2.1.11
   D-Glycerate 2-phosphate <=> H2O + Phosphoenolpyruvate  (cytosol)
   Genes: 1315309.3.1945_3.peg

25. Pyruvate Kinase, EC 2.7.1.40
   ADP + H+ + Phosphoenolpyruvate => ATP + Pyruvate  (cytosol)
   Genes: 1315309.3.1598_36.peg

26. L-Lactate Dehydrogenase, EC 1.1.1.27
   L-lactate + NAD+ <=> H+ + NADH + Pyruvate  (cytosol)
   Genes: SP5UMMC_RS0100020

27. fructose-1-phosphate kinase, EC 2.7.1.56
   ATP + D-Fructose 1-phosphate => ADP + D-Fructose 1,6-bisphosphate + H+  (cytosol)
   Genes: SP5UMMC_RS0107585 and SP5UMMC_RS0108030

28. glucose-1-phosphate adenylyltransferase, EC 2.7.7.27
   ATP + D-Glucose 1-phosphate + H+ => ADP alpha-D-glucoside(2-) + Diphosphate  (cytosol)
   Genes: SP5UMMC_RS0109905 and SP5UMMC_RS0109900

29. ATPD-glucose 6-phosphotransferase, EC 2.7.1.1
   ATP + beta D-glucose => ADP + beta-D-glucose 6-phosphate + H+  (cytosol)
   Genes: SP5UMMC_RS0107735

30. Phosphofructokinase, EC 2.7.1.11
   ATP + D-Tagatose 6-phosphate => ADP + H+ + D-Tagatose 1,6-biphosphate  (cytosol)
   Genes: (SP5UMMC_RS0108030 and SP5UMMC_RS0107585) or SP5UMMC_RS0108125

Genes: SP5UMMC_RS0106030, SP5UMMC_RS0102165, SP5UMMC_RS0105210, SP5UMMC_RS0103985, SP5UMMC_RS0106130, SP5UMMC_RS0109890, 1315309.3.1945_3.peg, 1315309.3.403_5.peg, SP5UMMC_RS0107585, SP5UMMC_RS0108030, SP5UMMC_RS0109365, SP5UMMC_RS0108565, 1315309.3.623_11.peg, 1315309.3.1936_12.peg, SP5UMMC_RS0109905, SP5UMMC_RS0109900, SP5UMMC_RS0107735, SP5UMMC_RS0100020, SP5UMMC_RS0109745, SP5UMMC_RS0109740, SP5UMMC_RS0108770, 1315309.3.1597_22.peg, SP5UMMC_RS0108125, 1315309.3.1838_27.peg, 1315309.3.509_30.peg, 1315309.3.611_33.peg, SP5UMMC_RS0103795, 1315309.3.1598_36.peg, 1315309.3.1734_45.peg

Subsystem: Glycolysis/gluconeogenesis